# Metabolic pathways - Rickettsia felis (part 1 of 3)
KEGG pathway rfe01100
Organism: Rickettsia felis (Prokaryotes > Bacteria > Alphaproteobacteria > Rickettsia)
Derived from the reference map by orthology, which does not show that the pathway is active here.
Class: Pathway map

## Fatty acid biosynthesis, elongation (module M00083, complete in this genome)
1) Acetyl-[acyl-carrier protein] + Malonyl-[acyl-carrier protein] <=> Acetoacetyl-[acp]. Acetyl-[acyl-carrier protein] + Malonyl-[acyl-carrier protein] <=> Acetoacetyl-[acp] + CO2 + Acyl-carrier protein (R04355, EC 2.3.1.179). Catalysed by 3-oxoacyl-[acyl-carrier-protein] synthase II: fabF (RF_1224).
2) Acetoacetyl-[acp] <=> (3R)-3-Hydroxybutanoyl-[acyl-carrier protein]. (3R)-3-Hydroxybutanoyl-[acyl-carrier protein] + NADP+ <=> Acetoacetyl-[acp] + NADPH + H+ (R04533, EC 1.1.1.100). Catalysed by 3-oxoacyl-[acyl-carrier protein] reductase: fabG (RF_1222).
3) (3R)-3-Hydroxybutanoyl-[acyl-carrier protein] <=> But-2-enoyl-[acyl-carrier protein]. (3R)-3-Hydroxybutanoyl-[acyl-carrier protein] <=> But-2-enoyl-[acyl-carrier protein] + H2O (R04428, EC 4.2.1.59). Catalysed by 3-hydroxyacyl-[acyl-carrier-protein] dehydratase: fabZ (RF_0007).
4) But-2-enoyl-[acyl-carrier protein] <=> Butyryl-[acp]. Butyryl-[acp] + NAD+ <=> But-2-enoyl-[acyl-carrier protein] + NADH + H+ (R04429, EC 1.3.1.9). Catalysed by enoyl-[acyl-carrier protein] reductase I: fabI (RF_0575). Alternatively: Butyryl-[acp] + NADP+ <=> But-2-enoyl-[acyl-carrier protein] + NADPH + H+ (R04430, EC 1.3.1.10). Catalysed by enoyl-[acyl-carrier protein] reductase I: fabI.
5) Butyryl-[acp] + Malonyl-[acyl-carrier protein] <=> 3-Oxohexanoyl-[acp]. Butyryl-[acp] + Malonyl-[acyl-carrier protein] <=> 3-Oxohexanoyl-[acp] + CO2 + Acyl-carrier protein (R04952, EC 2.3.1.179). Catalysed by 3-oxoacyl-[acyl-carrier-protein] synthase II: fabF.
6) 3-Oxohexanoyl-[acp] <=> (3R)-3-Hydroxyhexanoyl-[acyl-carrier protein]. (3R)-3-Hydroxyhexanoyl-[acyl-carrier protein] + NADP+ <=> 3-Oxohexanoyl-[acp] + NADPH + H+ (R04953, EC 1.1.1.100). Catalysed by 3-oxoacyl-[acyl-carrier protein] reductase: fabG.
7) (3R)-3-Hydroxyhexanoyl-[acyl-carrier protein] <=> trans-Hex-2-enoyl-[acp]. (3R)-3-Hydroxyhexanoyl-[acyl-carrier protein] <=> trans-Hex-2-enoyl-[acp] + H2O (R04954, EC 4.2.1.59). Catalysed by 3-hydroxyacyl-[acyl-carrier-protein] dehydratase: fabZ.
8) trans-Hex-2-enoyl-[acp] <=> Hexanoyl-[acp]. Hexanoyl-[acp] + NAD+ <=> trans-Hex-2-enoyl-[acp] + NADH + H+ (R04955, EC 1.3.1.9). Catalysed by enoyl-[acyl-carrier protein] reductase I: fabI. Alternatively: Hexanoyl-[acp] + NADP+ <=> trans-Hex-2-enoyl-[acp] + NADPH + H+ (R04956, EC 1.3.1.10). Catalysed by enoyl-[acyl-carrier protein] reductase I: fabI.
9) Hexanoyl-[acp] + Malonyl-[acyl-carrier protein] <=> 3-Oxooctanoyl-[acp]. Hexanoyl-[acp] + Malonyl-[acyl-carrier protein] <=> 3-Oxooctanoyl-[acp] + CO2 + Acyl-carrier protein (R04957, EC 2.3.1.179). Catalysed by 3-oxoacyl-[acyl-carrier-protein] synthase II: fabF.
10) 3-Oxooctanoyl-[acp] <=> (3R)-3-Hydroxyoctanoyl-[acyl-carrier protein]. (3R)-3-Hydroxyoctanoyl-[acyl-carrier protein] + NADP+ <=> 3-Oxooctanoyl-[acp] + NADPH + H+ (R04536, EC 1.1.1.100). Catalysed by 3-oxoacyl-[acyl-carrier protein] reductase: fabG.
11) (3R)-3-Hydroxyoctanoyl-[acyl-carrier protein] <=> trans-Oct-2-enoyl-[acp]. (3R)-3-Hydroxyoctanoyl-[acyl-carrier protein] <=> trans-Oct-2-enoyl-[acp] + H2O (R04537, EC 4.2.1.59). Catalysed by 3-hydroxyacyl-[acyl-carrier-protein] dehydratase: fabZ.
12) trans-Oct-2-enoyl-[acp] <=> Octanoyl-[acp]. Octanoyl-[acp] + NAD+ <=> trans-Oct-2-enoyl-[acp] + NADH + H+ (R04958, EC 1.3.1.9). Catalysed by enoyl-[acyl-carrier protein] reductase I: fabI. Alternatively: Octanoyl-[acp] + NADP+ <=> trans-Oct-2-enoyl-[acp] + NADPH + H+ (R04959, EC 1.3.1.10). Catalysed by enoyl-[acyl-carrier protein] reductase I: fabI.
13) Octanoyl-[acp] + Malonyl-[acyl-carrier protein] <=> 3-Oxodecanoyl-[acp]. Octanoyl-[acp] + Malonyl-[acyl-carrier protein] <=> 3-Oxodecanoyl-[acp] + CO2 + Acyl-carrier protein (R04960, EC 2.3.1.179). Catalysed by 3-oxoacyl-[acyl-carrier-protein] synthase II: fabF.
14) 3-Oxodecanoyl-[acp] <=> (3R)-3-Hydroxydecanoyl-[acyl-carrier protein]. (3R)-3-Hydroxydecanoyl-[acyl-carrier protein] + NADP+ <=> 3-Oxodecanoyl-[acp] + NADPH (R04534, EC 1.1.1.100). Catalysed by 3-oxoacyl-[acyl-carrier protein] reductase: fabG.
15) (3R)-3-Hydroxydecanoyl-[acyl-carrier protein] <=> trans-Dec-2-enoyl-[acp]. (3R)-3-Hydroxydecanoyl-[acyl-carrier protein] <=> trans-Dec-2-enoyl-[acp] + H2O (R04535, EC 4.2.1.59). Catalysed by 3-hydroxyacyl-[acyl-carrier-protein] dehydratase: fabZ.
16) trans-Dec-2-enoyl-[acp] <=> Decanoyl-[acp]. Decanoyl-[acp] + NAD+ <=> trans-Dec-2-enoyl-[acp] + NADH + H+ (R04961, EC 1.3.1.9). Catalysed by enoyl-[acyl-carrier protein] reductase I: fabI. Alternatively: Decanoyl-[acp] + NADP+ <=> trans-Dec-2-enoyl-[acp] + NADPH + H+ (R04962, EC 1.3.1.10). Catalysed by enoyl-[acyl-carrier protein] reductase I: fabI.
17) Decanoyl-[acp] + Malonyl-[acyl-carrier protein] <=> 3-Oxododecanoyl-[acp]. Decanoyl-[acp] + Malonyl-[acyl-carrier protein] <=> 3-Oxododecanoyl-[acp] + CO2 + Acyl-carrier protein (R04963, EC 2.3.1.179). Catalysed by 3-oxoacyl-[acyl-carrier-protein] synthase II: fabF.
18) 3-Oxododecanoyl-[acp] <=> (3R)-3-Hydroxydodecanoyl-[acyl-carrier protein]. (3R)-3-Hydroxydodecanoyl-[acyl-carrier protein] + NADP+ <=> 3-Oxododecanoyl-[acp] + NADPH + H+ (R04964, EC 1.1.1.100). Catalysed by 3-oxoacyl-[acyl-carrier protein] reductase: fabG.
19) (3R)-3-Hydroxydodecanoyl-[acyl-carrier protein] <=> trans-Dodec-2-enoyl-[acp]. (3R)-3-Hydroxydodecanoyl-[acyl-carrier protein] <=> trans-Dodec-2-enoyl-[acp] + H2O (R04965, EC 4.2.1.59). Catalysed by 3-hydroxyacyl-[acyl-carrier-protein] dehydratase: fabZ.
20) trans-Dodec-2-enoyl-[acp] <=> Dodecanoyl-[acyl-carrier protein]. Dodecanoyl-[acyl-carrier protein] + NAD+ <=> trans-Dodec-2-enoyl-[acp] + NADH + H+ (R04724, EC 1.3.1.9). Catalysed by enoyl-[acyl-carrier protein] reductase I: fabI. Alternatively: Dodecanoyl-[acyl-carrier protein] + NADP+ <=> trans-Dodec-2-enoyl-[acp] + NADPH + H+ (R04725, EC 1.3.1.10). Catalysed by enoyl-[acyl-carrier protein] reductase I: fabI.
21) Dodecanoyl-[acyl-carrier protein] + Malonyl-[acyl-carrier protein] <=> 3-Oxotetradecanoyl-[acp]. Dodecanoyl-[acyl-carrier protein] + Malonyl-[acyl-carrier protein] <=> 3-Oxotetradecanoyl-[acp] + CO2 + Acyl-carrier protein (R04726, EC 2.3.1.179). Catalysed by 3-oxoacyl-[acyl-carrier-protein] synthase II: fabF.
22) 3-Oxotetradecanoyl-[acp] <=> (3R)-3-Hydroxytetradecanoyl-[acyl-carrier protein]. (3R)-3-Hydroxytetradecanoyl-[acyl-carrier protein] + NADP+ <=> 3-Oxotetradecanoyl-[acp] + NADPH + H+ (R04566, EC 1.1.1.100). Catalysed by 3-oxoacyl-[acyl-carrier protein] reductase: fabG.
23) (3R)-3-Hydroxytetradecanoyl-[acyl-carrier protein] <=> trans-Tetradec-2-enoyl-[acp]. (3R)-3-Hydroxytetradecanoyl-[acyl-carrier protein] <=> trans-Tetradec-2-enoyl-[acp] + H2O (R04568, EC 4.2.1.59). Catalysed by 3-hydroxyacyl-[acyl-carrier-protein] dehydratase: fabZ.
24) trans-Tetradec-2-enoyl-[acp] <=> Tetradecanoyl-[acp]. Tetradecanoyl-[acp] + NAD+ <=> trans-Tetradec-2-enoyl-[acp] + NADH + H+ (R04966, EC 1.3.1.9). Catalysed by enoyl-[acyl-carrier protein] reductase I: fabI. Alternatively: Tetradecanoyl-[acp] + NADP+ <=> trans-Tetradec-2-enoyl-[acp] + NADPH + H+ (R04967, EC 1.3.1.10). Catalysed by enoyl-[acyl-carrier protein] reductase I: fabI.
25) Tetradecanoyl-[acp] + Malonyl-[acyl-carrier protein] <=> 3-Oxohexadecanoyl-[acp]. Tetradecanoyl-[acp] + Malonyl-[acyl-carrier protein] <=> 3-Oxohexadecanoyl-[acp] + CO2 + Acyl-carrier protein (R04968, EC 2.3.1.179). Catalysed by 3-oxoacyl-[acyl-carrier-protein] synthase II: fabF.
26) 3-Oxohexadecanoyl-[acp] <=> (3R)-3-Hydroxypalmitoyl-[acyl-carrier protein]. (3R)-3-Hydroxypalmitoyl-[acyl-carrier protein] + NADP+ <=> 3-Oxohexadecanoyl-[acp] + NADPH + H+ (R04543, EC 1.1.1.100). Catalysed by 3-oxoacyl-[acyl-carrier protein] reductase: fabG.
27) (3R)-3-Hydroxypalmitoyl-[acyl-carrier protein] <=> trans-Hexadec-2-enoyl-[acp]. (3R)-3-Hydroxypalmitoyl-[acyl-carrier protein] <=> trans-Hexadec-2-enoyl-[acp] + H2O (R04544, EC 4.2.1.59). Catalysed by 3-hydroxyacyl-[acyl-carrier-protein] dehydratase: fabZ.
28) trans-Hexadec-2-enoyl-[acp] <=> Hexadecanoyl-[acp]. Hexadecanoyl-[acp] + NAD+ <=> trans-Hexadec-2-enoyl-[acp] + NADH + H+ (R04969, EC 1.3.1.9). Catalysed by enoyl-[acyl-carrier protein] reductase I: fabI. Alternatively: Hexadecanoyl-[acp] + NADP+ <=> trans-Hexadec-2-enoyl-[acp] + NADPH + H+ (R04970, EC 1.3.1.10). Catalysed by enoyl-[acyl-carrier protein] reductase I: fabI.

## Citrate cycle (TCA cycle, Krebs cycle) (module M00009, complete in this genome)
1) Acetyl-CoA + Oxaloacetate <=> Citrate. Citrate + CoA <=> Acetyl-CoA + H2O + Oxaloacetate (R00351, EC 2.3.3.1). Catalysed by citrate synthase: gltA (RF_1338).
2) Citrate <=> Isocitrate. Citrate <=> cis-Aconitate + H2O (R01325, EC 4.2.1.3). Catalysed by aconitate hydratase: acnA (RF_1264). Then: Isocitrate <=> cis-Aconitate + H2O (R01900, EC 4.2.1.3). Catalysed by aconitate hydratase: acnA. Alternatively: Citrate <=> Isocitrate (R01324, EC 4.2.1.3). Catalysed by aconitate hydratase: acnA.
3) Isocitrate <=> 2-Oxoglutarate. Isocitrate + NADP+ <=> Oxalosuccinate + NADPH + H+ (R01899, EC 1.1.1.42). Catalysed by isocitrate dehydrogenase: icd (RF_1015). Then: Oxalosuccinate <=> 2-Oxoglutarate + CO2 (R00268, EC 1.1.1.42). Catalysed by isocitrate dehydrogenase: icd. Alternatively: Isocitrate + NADP+ <=> 2-Oxoglutarate + CO2 + NADPH + H+ (R00267, EC 1.1.1.42). Catalysed by isocitrate dehydrogenase: icd.
4) 2-Oxoglutarate + Enzyme N6-(lipoyl)lysine => [Dihydrolipoyllysine-residue succinyltransferase] S-succinyldihydrolipoyllysine. 2-Oxoglutarate + Thiamin diphosphate <=> 3-Carboxy-1-hydroxypropyl-ThPP + CO2 (R00621, EC 1.2.4.2). Catalysed by 2-oxoglutarate dehydrogenase E1 component: sucA (RF_1092). Then: 3-Carboxy-1-hydroxypropyl-ThPP + Enzyme N6-(lipoyl)lysine <=> [Dihydrolipoyllysine-residue succinyltransferase] S-succinyldihydrolipoyllysine + Thiamin diphosphate (R03316, EC 1.2.4.2). Catalysed by 2-oxoglutarate dehydrogenase E1 component: sucA. Alternatively: 2-Oxoglutarate + Enzyme N6-(lipoyl)lysine <=> [Dihydrolipoyllysine-residue succinyltransferase] S-succinyldihydrolipoyllysine + CO2 (R01700, EC 1.2.4.2). Catalysed by 2-oxoglutarate dehydrogenase E1 component: sucA.
5) [Dihydrolipoyllysine-residue succinyltransferase] S-succinyldihydrolipoyllysine => Succinyl-CoA + Enzyme N6-(dihydrolipoyl)lysine. Succinyl-CoA + Enzyme N6-(dihydrolipoyl)lysine <=> CoA + [Dihydrolipoyllysine-residue succinyltransferase] S-succinyldihydrolipoyllysine (R02570, EC 2.3.1.61). Catalysed by 2-oxoglutarate dehydrogenase E2 component (dihydrolipoamide succinyltransferase): sucB (RF_1093).
6) Enzyme N6-(dihydrolipoyl)lysine <=> Enzyme N6-(lipoyl)lysine. Enzyme N6-(dihydrolipoyl)lysine + NAD+ <=> Enzyme N6-(lipoyl)lysine + NADH + H+ (R07618, EC 1.8.1.4). Catalysed by dihydrolipoyl dehydrogenase: lpdA2 (RF_0807), lpdA1 (RF_1270).
7) Succinyl-CoA <=> Succinate. ATP + Succinate + CoA <=> ADP + Orthophosphate + Succinyl-CoA (R00405, EC 6.2.1.5). Catalysed by succinyl-CoA synthetase alpha subunit: sucD (RF_0664); succinyl-CoA synthetase beta subunit: sucC (RF_0665).
8) Succinate <=> Fumarate. Quinone + Succinate <=> Hydroquinone + Fumarate (R02164, EC 1.3.5.1). Catalysed by succinate dehydrogenase flavoprotein subunit: sdhA (RF_1159); succinate dehydrogenase iron-sulfur subunit: sdhB (RF_0136); succinate dehydrogenase cytochrome b subunit: sdhC (RF_1163); succinate dehydrogenase membrane anchor subunit: sdhD (RF_1161).
9) Fumarate <=> (S)-Malate. (S)-Malate <=> Fumarate + H2O (R01082, EC 4.2.1.2). Catalysed by fumarate hydratase, class II: fumC (RF_0273).
10) (S)-Malate <=> Oxaloacetate. (S)-Malate + NAD+ <=> Oxaloacetate + NADH + H+ (R00342, EC 1.1.1.37). Catalysed by malate dehydrogenase: mdh (RF_0590).

## Deoxyribonucleotide biosynthesis, ADP/GDP/CDP/UDP => dATP/dGTP/dCTP/dUTP (module M00053, complete in this genome)
1) ADP <=> dADP. dADP + Thioredoxin disulfide + H2O <=> Thioredoxin + ADP (R02017, EC 1.17.4.1). Catalysed by ribonucleoside-diphosphate reductase alpha chain: nrdA (RF_0709); ribonucleoside-diphosphate reductase beta chain: nrdB (RF_0710).
2) dADP <=> dATP. ATP + dADP <=> ADP + dATP (R01137, EC 2.7.4.6). Catalysed by nucleoside-diphosphate kinase: ndk (RF_0120).
3) New starting compound: GDP <=> dGDP. dGDP + Thioredoxin disulfide + H2O <=> GDP + Thioredoxin (R02019, EC 1.17.4.1). Catalysed by ribonucleoside-diphosphate reductase alpha chain: nrdA; ribonucleoside-diphosphate reductase beta chain: nrdB.
4) dGDP <=> dGTP. ATP + dGDP <=> ADP + dGTP (R01857, EC 2.7.4.6). Catalysed by nucleoside-diphosphate kinase: ndk.
5) New starting compound: CDP <=> dCDP. dCDP + Thioredoxin disulfide + H2O <=> Thioredoxin + CDP (R02024, EC 1.17.4.1). Catalysed by ribonucleoside-diphosphate reductase alpha chain: nrdA; ribonucleoside-diphosphate reductase beta chain: nrdB.
6) dCDP <=> dCTP. ATP + dCDP <=> ADP + dCTP (R02326, EC 2.7.4.6). Catalysed by nucleoside-diphosphate kinase: ndk.
7) New starting compound: UDP <=> dUDP. dUDP + Thioredoxin disulfide + H2O <=> Thioredoxin + UDP (R02018, EC 1.17.4.1). Catalysed by ribonucleoside-diphosphate reductase alpha chain: nrdA; ribonucleoside-diphosphate reductase beta chain: nrdB.
8) dUDP <=> dUTP. ATP + dUDP <=> ADP + dUTP (R02331, EC 2.7.4.6). Catalysed by nucleoside-diphosphate kinase: ndk.

## PreQ1 biosynthesis, GTP => 7-Aminomethyl-7-deazaguanine (module M00988, complete in this genome)
1) GTP <=> Formamidopyrimidine nucleoside triphosphate. GTP + H2O <=> Formamidopyrimidine nucleoside triphosphate (R00428, EC 3.5.4.16). Catalysed by GTP cyclohydrolase IA: folE (RF_0599).
2) Formamidopyrimidine nucleoside triphosphate <=> 2,5-Diaminopyrimidine nucleoside triphosphate. Formamidopyrimidine nucleoside triphosphate + H2O <=> 2,5-Diaminopyrimidine nucleoside triphosphate + Formate (R05046, EC 3.5.4.16). Catalysed by GTP cyclohydrolase IA: folE.
3) 2,5-Diaminopyrimidine nucleoside triphosphate <=> 2,5-Diamino-6-(5'-triphosphoryl-3',4'-trihydroxy-2'-oxopentyl)-amino-4-oxopyrimidine (R05048, EC 3.5.4.16). Catalysed by GTP cyclohydrolase IA: folE.
4) 2,5-Diamino-6-(5'-triphosphoryl-3',4'-trihydroxy-2'-oxopentyl)-amino-4-oxopyrimidine <=> 7,8-Dihydroneopterin 3'-triphosphate. 7,8-Dihydroneopterin 3'-triphosphate + H2O <=> 2,5-Diamino-6-(5'-triphosphoryl-3',4'-trihydroxy-2'-oxopentyl)-amino-4-oxopyrimidine (R04639, EC 3.5.4.16). Catalysed by GTP cyclohydrolase IA: folE.
5) 7,8-Dihydroneopterin 3'-triphosphate <=> 6-Carboxy-5,6,7,8-tetrahydropterin. 7,8-Dihydroneopterin 3'-triphosphate + H2O <=> 6-Carboxy-5,6,7,8-tetrahydropterin + Acetaldehyde + Triphosphate (R09959, EC 4.1.2.50). Catalysed by 6-pyruvoyltetrahydropterin/6-carboxytetrahydropterin synthase: RF_1094.
6) 6-Carboxy-5,6,7,8-tetrahydropterin <=> 7-Carboxy-7-carbaguanine. 6-Carboxy-5,6,7,8-tetrahydropterin <=> 7-Carboxy-7-carbaguanine + Ammonia (R10002, EC 4.3.99.3). Catalysed by 7-carboxy-7-deazaguanine synthase: nrdG (RF_0351).
7) 7-Carboxy-7-carbaguanine <=> 7-Cyano-7-carbaguanine. 2 ATP + Ammonia + 7-Carboxy-7-carbaguanine <=> 2 AMP + 2 Diphosphate + 7-Cyano-7-carbaguanine (R09978, EC 6.3.4.20). Catalysed by 7-cyano-7-deazaguanine synthase: exsB (RF_0217).
8) 7-Cyano-7-carbaguanine <=> 7-Aminomethyl-7-carbaguanine. 7-Aminomethyl-7-carbaguanine + 2 NADP+ <=> 7-Cyano-7-carbaguanine + 2 NADPH + 2 H+ (R07605, EC 1.7.1.13). Catalysed by 7-cyano-7-deazaguanine reductase: RF_0057.

## Pyrimidine deoxyribonucleotide biosynthesis, UDP => dTTP (module M00938, complete in this genome)
1) UDP <=> dUDP. Reaction R02018 (nrdA, nrdB), as in step 7 of module M00053.
2) dUDP <=> dUTP. Reaction R02331 (ndk), as in step 8 of module M00053.
3) dUTP <=> dUMP. dUTP + H2O <=> dUMP + Diphosphate (R02100, EC 3.6.1.23). Catalysed by dUTP diphosphatase: dut (RF_0620).
4) dUMP <=> dTMP. 5,10-Methylenetetrahydrofolate + dUMP + NADPH + H+ <=> Tetrahydrofolate + dTMP + NADP+ (R06613, EC 2.1.1.148). Catalysed by thymidylate synthase (FAD): thyX (RF_0491).
5) dTMP <=> dTDP. ATP + dTMP <=> ADP + dTDP (R02094, EC 2.7.4.9). Catalysed by dTMP kinase: tmk (RF_0234), tmk (RF_p13), tmk (RF_pd13).
6) dTDP <=> dTTP. ATP + dTDP <=> ADP + dTTP (R02093, EC 2.7.4.6). Catalysed by nucleoside-diphosphate kinase: ndk.

## Pyrimidine ribonucleotide biosynthesis, UMP => UDP/UTP,CDP/CTP (module M00052, complete in this genome)
1) UMP <=> UDP. ATP + UMP <=> ADP + UDP (R00158, EC 2.7.4.22). Catalysed by uridylate kinase: pyrH (RF_1126).
2) UDP <=> UTP. ATP + UDP <=> ADP + UTP (R00156, EC 2.7.4.6). Catalysed by nucleoside-diphosphate kinase: ndk.
3) UTP <=> CTP. ATP + UTP + Ammonia <=> ADP + Orthophosphate + CTP (R00571, EC 6.3.4.2). Catalysed by CTP synthase: pyrG (RF_0593). Alternatively: ATP + UTP + L-Glutamine + H2O <=> ADP + Orthophosphate + CTP + L-Glutamate (R00573, EC 6.3.4.2). Catalysed by CTP synthase: pyrG.
4) CTP <=> CDP. ATP + CDP <=> ADP + CTP (R00570, EC 2.7.4.6). Catalysed by nucleoside-diphosphate kinase: ndk.

## Lipoic acid biosynthesis, plants and bacteria, octanoyl-ACP => dihydrolipoyl-E2/H (module M00881, complete in this genome)
1) Octanoyl-[acp] <=> [Lipoyl-carrier protein E2]-N6-octanoyl-L-lysine. Octanoyl-[acp] + Lipoyl-carrier protein E2 <=> [Lipoyl-carrier protein E2]-N6-octanoyl-L-lysine + Acyl-carrier protein (R12427, EC 2.3.1.181). Catalysed by lipoyl(octanoyl) transferase: lipB (RF_1383).
2) [Lipoyl-carrier protein E2]-N6-octanoyl-L-lysine <=> Enzyme N6-(dihydrolipoyl)lysine. [Lipoyl-carrier protein E2]-N6-octanoyl-L-lysine + [Fe-S] cluster scaffold protein carrying a [4Fe-4S]2+ cluster + 2 S-Adenosyl-L-methionine + 2 Reduced [2Fe-2S] ferredoxin + 8 H+ <=> Enzyme N6-(dihydrolipoyl)lysine + [Fe-S] cluster scaffold protein + 2 Hydrogen sulfide + 4 Fe2+ + 2 L-Methionine + 2 5'-Deoxyadenosine + 2 Oxidized [2Fe-2S] ferredoxin (R12423, EC 2.8.1.8). Catalysed by lipoyl synthase: lipA (RF_1187).
3) From the substrate of step 1: Octanoyl-[acp] <=> [Glycine cleavage system H]-N6-octanoyl-L-lysine. Octanoyl-[acp] + Glycine cleavage system H <=> [Glycine cleavage system H]-N6-octanoyl-L-lysine + Acyl-carrier protein (R12428, EC 2.3.1.181). Catalysed by lipoyl(octanoyl) transferase: lipB.
4) [Glycine cleavage system H]-N6-octanoyl-L-lysine <=> Dihydrolipoylprotein. [Glycine cleavage system H]-N6-octanoyl-L-lysine + [Fe-S] cluster scaffold protein carrying a [4Fe-4S]2+ cluster + 2 S-Adenosyl-L-methionine + 2 Reduced [2Fe-2S] ferredoxin + 8 H+ <=> Dihydrolipoylprotein + [Fe-S] cluster scaffold protein + 2 Hydrogen sulfide + 4 Fe2+ + 2 L-Methionine + 2 5'-Deoxyadenosine + 2 Oxidized [2Fe-2S] ferredoxin (R12424, EC 2.8.1.8). Catalysed by lipoyl synthase: lipA.

## Phosphatidylethanolamine (PE) biosynthesis, PA => PS => PE (module M00093, complete in this genome)
1) Phosphatidate <=> CDP-diacylglycerol. CTP + Phosphatidate <=> Diphosphate + CDP-diacylglycerol (R01799, EC 2.7.7.41). Catalysed by phosphatidate cytidylyltransferase: cdsA (RF_0655).
2) CDP-diacylglycerol <=> Phosphatidylserine. CDP-diacylglycerol + L-Serine <=> CMP + Phosphatidylserine (R01800, EC 2.7.8.8). Catalysed by CDP-diacylglycerol---serine O-phosphatidyltransferase: pssA (RF_1045).
3) Phosphatidylserine <=> Phosphatidylethanolamine. Phosphatidylserine <=> Phosphatidylethanolamine + CO2 (R02055, EC 4.1.1.65). Catalysed by phosphatidylserine decarboxylase: psd (RF_1046).

## Phosphate acetyltransferase-acetate kinase pathway, acetyl-CoA => acetate (module M00579, complete in this genome)
1) Acetyl-CoA <=> Acetyl phosphate. Acetyl-CoA + Orthophosphate <=> CoA + Acetyl phosphate (R00230, EC 2.3.1.8). Catalysed by phosphate acetyltransferase: pta (RF_0096).
2) Acetyl phosphate <=> Acetate. ATP + Acetate <=> ADP + Acetyl phosphate (R00315, EC 2.7.2.1). Catalysed by acetate kinase: ackA (RF_0097).

## CAM (Crassulacean acid metabolism), light (module M00169, complete in this genome)
1) (S)-Malate <=> Pyruvate + CO2. (S)-Malate + NADP+ <=> Pyruvate + CO2 + NADPH + H+ (R00216, EC 1.1.1.40). Catalysed by malate dehydrogenase (oxaloacetate-decarboxylating)(NADP+): tme (RF_0584).
2) Pyruvate <=> Phosphoenolpyruvate. ATP + Pyruvate + Orthophosphate <=> AMP + Phosphoenolpyruvate + Diphosphate (R00206, EC 2.7.9.1). Catalysed by pyruvate, orthophosphate dikinase: ppdK (RF_0735).

## Tetrahydrofolate biosynthesis, GTP => THF (module M00126, partly present)
1) GTP <=> Formamidopyrimidine nucleoside triphosphate. Reaction R00428 (folE), as in step 1 of module M00988.
2) Formamidopyrimidine nucleoside triphosphate <=> 2,5-Diaminopyrimidine nucleoside triphosphate. Reaction R05046 (folE), as in step 2 of module M00988.
3) 2,5-Diaminopyrimidine nucleoside triphosphate <=> 2,5-Diamino-6-(5'-triphosphoryl-3',4'-trihydroxy-2'-oxopentyl)-amino-4-oxopyrimidine. Reaction R05048 (folE), as in step 3 of module M00988.
4) 2,5-Diamino-6-(5'-triphosphoryl-3',4'-trihydroxy-2'-oxopentyl)-amino-4-oxopyrimidine <=> 7,8-Dihydroneopterin 3'-triphosphate. Reaction R04639 (folE), as in step 4 of module M00988.
5) 7,8-Dihydroneopterin 3'-triphosphate <=> Dihydroneopterin phosphate. Reaction R04638. No gene is listed for this step.
6) Dihydroneopterin phosphate <=> 7,8-Dihydroneopterin. Reaction R04621. No gene is listed for this step.
7) 7,8-Dihydroneopterin <=> 6-(Hydroxymethyl)-7,8-dihydropterin. Reaction R03504. No gene is listed for this step.
8) 6-(Hydroxymethyl)-7,8-dihydropterin <=> 6-Hydroxymethyl-7,8-dihydropterin diphosphate. ATP + 6-(Hydroxymethyl)-7,8-dihydropterin <=> AMP + 6-Hydroxymethyl-7,8-dihydropterin diphosphate (R03503, EC 2.7.6.3). Catalysed by 2-amino-4-hydroxy-6-hydroxymethyldihydropteridine diphosphokinase / dihydropteroate synthase: folKP (RF_0039).
9) From the product of step 7: 6-(Hydroxymethyl)-7,8-dihydropterin <=> Dihydropteroate. 6-(Hydroxymethyl)-7,8-dihydropterin + 4-Aminobenzoate <=> Dihydropteroate + H2O (R03066, EC 2.5.1.15). Catalysed by 2-amino-4-hydroxy-6-hydroxymethyldihydropteridine diphosphokinase / dihydropteroate synthase: folKP.
10) From the product of step 8: 6-Hydroxymethyl-7,8-dihydropterin diphosphate <=> Dihydropteroate. 6-Hydroxymethyl-7,8-dihydropterin diphosphate + 4-Aminobenzoate <=> Diphosphate + Dihydropteroate (R03067, EC 2.5.1.15). Catalysed by 2-amino-4-hydroxy-6-hydroxymethyldihydropteridine diphosphokinase / dihydropteroate synthase: folKP.
11) Dihydropteroate <=> Dihydrofolate. ATP + Dihydropteroate + L-Glutamate <=> ADP + Orthophosphate + Dihydrofolate (R02237, EC 6.3.2.12, 6.3.2.17). Catalysed by dihydrofolate synthase / folylpolyglutamate synthase: folC (RF_0740).
12) Dihydrofolate <=> Tetrahydrofolate. Tetrahydrofolate + NAD+ <=> Dihydrofolate + NADH + H+ (R00936, EC 1.5.1.3). Catalysed by dihydrofolate reductase: RF_0038. Alternatively: Tetrahydrofolate + NADP+ <=> Dihydrofolate + NADPH + H+ (R00939, EC 1.5.1.3). Catalysed by dihydrofolate reductase: RF_0038.

## KDO2-lipid A biosynthesis, Raetz pathway, LpxL-LpxM type (module M00060, partly present)
1) UDP-N-acetyl-alpha-D-glucosamine <=> UDP-3-O-(3-hydroxytetradecanoyl)-N-acetylglucosamine. (3R)-3-Hydroxytetradecanoyl-[acyl-carrier protein] + UDP-N-acetyl-alpha-D-glucosamine <=> Acyl-carrier protein + UDP-3-O-(3-hydroxytetradecanoyl)-N-acetylglucosamine (R04567, EC 2.3.1.129). Catalysed by UDP-N-acetylglucosamine acyltransferase: lpxA (RF_0006).
2) UDP-3-O-(3-hydroxytetradecanoyl)-N-acetylglucosamine <=> UDP-3-O-(3-hydroxytetradecanoyl)-D-glucosamine. UDP-3-O-(3-hydroxytetradecanoyl)-N-acetylglucosamine + H2O <=> UDP-3-O-(3-hydroxytetradecanoyl)-D-glucosamine + Acetate (R04587, EC 3.5.1.108). Catalysed by UDP-3-O-[3-hydroxymyristoyl] N-acetylglucosamine deacetylase: lpxC (RF_1028).
3) UDP-3-O-(3-hydroxytetradecanoyl)-D-glucosamine <=> UDP-2,3-bis(3-hydroxytetradecanoyl)glucosamine. UDP-3-O-(3-hydroxytetradecanoyl)-D-glucosamine + (3R)-3-Hydroxytetradecanoyl-[acyl-carrier protein] <=> UDP-2,3-bis(3-hydroxytetradecanoyl)glucosamine + Acyl-carrier protein (R04550, EC 2.3.1.191). Catalysed by UDP-3-O-[3-hydroxymyristoyl] glucosamine N-acyltransferase: lpxD (RF_0008).
4) UDP-2,3-bis(3-hydroxytetradecanoyl)glucosamine <=> Lipid X. UDP-2,3-bis(3-hydroxytetradecanoyl)glucosamine + H2O <=> UMP + Lipid X (R04549, EC 3.6.1.54). Catalysed by UDP-2,3-diacylglucosamine hydrolase: RF_0178.
5) UDP-2,3-bis(3-hydroxytetradecanoyl)glucosamine + Lipid X <=> Lipid A disaccharide. UDP-2,3-bis(3-hydroxytetradecanoyl)glucosamine + Lipid X <=> UDP + Lipid A disaccharide (R04606, EC 2.4.1.182). Catalysed by lipid-A-disaccharide synthase: lpxB (RF_0519).
6) Lipid A disaccharide <=> 2,3,2'3'-Tetrakis(3-hydroxytetradecanoyl)-D-glucosaminyl-1,6-beta-D-glucosamine 1,4'-bisphosphate. ATP + Lipid A disaccharide <=> ADP + 2,3,2'3'-Tetrakis(3-hydroxytetradecanoyl)-D-glucosaminyl-1,6-beta-D-glucosamine 1,4'-bisphosphate (R04657, EC 2.7.1.130). Catalysed by tetraacyldisaccharide 4'-kinase: lpxK (RF_0196).
7) 2,3,2'3'-Tetrakis(3-hydroxytetradecanoyl)-D-glucosaminyl-1,6-beta-D-glucosamine 1,4'-bisphosphate <=> 3-Deoxy-D-manno-octulosonyl-lipid IV(A). 2,3,2'3'-Tetrakis(3-hydroxytetradecanoyl)-D-glucosaminyl-1,6-beta-D-glucosamine 1,4'-bisphosphate + CMP-3-deoxy-D-manno-octulosonate <=> 3-Deoxy-D-manno-octulosonyl-lipid IV(A) + CMP (R04658, EC 2.4.99.12). Catalysed by 3-deoxy-D-manno-octulosonic-acid transferase: kdtA (RF_0072).
8) 3-Deoxy-D-manno-octulosonyl-lipid IV(A) <=> KDO2-lipid IVA. 3-Deoxy-D-manno-octulosonyl-lipid IV(A) + CMP-3-deoxy-D-manno-octulosonate <=> KDO2-lipid IVA + CMP (R05074, EC 2.4.99.13). Catalysed by 3-deoxy-D-manno-octulosonic-acid transferase: kdtA.
9) KDO2-lipid IVA <=> Lauroyl-KDO2-lipid IV(A). Dodecanoyl-[acyl-carrier protein] + KDO2-lipid IVA <=> Lauroyl-KDO2-lipid IV(A) + Acyl-carrier protein (R05146, EC 2.3.1.241). Catalysed by Kdo2-lipid IVA lauroyltransferase/acyltransferase: htrB (RF_0197).
10) Lauroyl-KDO2-lipid IV(A) <=> KDO2-lipid A. Reaction R05075. No gene is listed for this step.

## Lysine biosynthesis, succinyl-DAP pathway, aspartate => lysine (module M00016, partly present)
1) L-Aspartate <=> 4-Phospho-L-aspartate. ATP + L-Aspartate <=> ADP + 4-Phospho-L-aspartate (R00480, EC 2.7.2.4). Catalysed by aspartate kinase: lysC (RF_1200).
2) 4-Phospho-L-aspartate <=> L-Aspartate 4-semialdehyde. L-Aspartate 4-semialdehyde + Orthophosphate + NADP+ <=> 4-Phospho-L-aspartate + NADPH + H+ (R02291, EC 1.2.1.11). Catalysed by aspartate-semialdehyde dehydrogenase: asd (RF_0512).
3) L-Aspartate 4-semialdehyde <=> (2S,4S)-4-Hydroxy-2,3,4,5-tetrahydrodipicolinate. L-Aspartate 4-semialdehyde + Pyruvate <=> (2S,4S)-4-Hydroxy-2,3,4,5-tetrahydrodipicolinate + H2O (R10147, EC 4.3.3.7). Catalysed by 4-hydroxy-tetrahydrodipicolinate synthase: dapA (RF_0660).
4) (2S,4S)-4-Hydroxy-2,3,4,5-tetrahydrodipicolinate <=> 2,3,4,5-Tetrahydrodipicolinate. 2,3,4,5-Tetrahydrodipicolinate + NAD+ + H2O <=> (2S,4S)-4-Hydroxy-2,3,4,5-tetrahydrodipicolinate + NADH + H+ (R04198, EC 1.17.1.8). Catalysed by 4-hydroxy-tetrahydrodipicolinate reductase: dapB (RF_1133). Alternatively: 2,3,4,5-Tetrahydrodipicolinate + NADP+ + H2O <=> (2S,4S)-4-Hydroxy-2,3,4,5-tetrahydrodipicolinate + NADPH + H+ (R04199, EC 1.17.1.8). Catalysed by 4-hydroxy-tetrahydrodipicolinate reductase: dapB.
5) 2,3,4,5-Tetrahydrodipicolinate <=> N-Succinyl-2-L-amino-6-oxoheptanedioate. Succinyl-CoA + 2,3,4,5-Tetrahydrodipicolinate + H2O <=> CoA + N-Succinyl-2-L-amino-6-oxoheptanedioate (R04365, EC 2.3.1.117). Catalysed by 2,3,4,5-tetrahydropyridine-2,6-dicarboxylate N-succinyltransferase: dapD (RF_1073).
6) N-Succinyl-2-L-amino-6-oxoheptanedioate <=> N-Succinyl-LL-2,6-diaminoheptanedioate. Reaction R04475. No gene is listed for this step.
7) N-Succinyl-LL-2,6-diaminoheptanedioate <=> LL-2,6-Diaminoheptanedioate. N-Succinyl-LL-2,6-diaminoheptanedioate + H2O <=> Succinate + LL-2,6-Diaminoheptanedioate (R02734, EC 3.5.1.18). Catalysed by succinyl-diaminopimelate desuccinylase: dapE (RF_1376).
8) LL-2,6-Diaminoheptanedioate <=> meso-2,6-Diaminoheptanedioate (R02735, EC 5.1.1.7). Catalysed by diaminopimelate epimerase: dapF (RF_0645).
